Methionine and cysteine metabolism in Homo sapiens
Subsystem of Neurona_GABA_Angarita2024 (gibbslab/GSMs), a genome-scale metabolic model of Homo sapiens. It holds 5 reactions and 5 genes.

1. Arylesterase, EC 3.1.1.2
   H2O + Homocysteine Thiolactone ⇌ H+ + L-Homocysteine  (cytosol)
   Evidence: PMID 11226414, 12234471

2. Adenosylhomocysteinase, EC 3.3.1.1
   H2O + S-Adenosyl-L-Homocysteine ⇌ Adenosine + L-Homocysteine  (cytosol)
   Genes: AHCY or AHCYL1 or AHCYL1
   Evidence: PMID 12590576, 2596825

3. N-Acyl-Aliphatic-L-Amino Acid Amidohydrolase, EC 3.5.1.14
   H2O + N-Acetylmethionine ⇌ Acetate + L-Methionine  (cytosol)
   Genes: ACY1
   Evidence: PMID 9518469

4. Cystathionine G-Lyase, EC 4.4.1.1
   H2O + L-Cystathionine → Ammonium + 2-Oxobutanoate + L-Cysteine  (cytosol)
   Genes: CTH or CTH
   Evidence: PMID 10727430, 15189131

5. Histamine N-Methyltransferase, EC 2.1.1.8
   S-Adenosyl-L-Methionine + 5,6,7,8-Tetrahydrofolate → S-Adenosyl-L-Homocysteine + 5-Methyltetrahydrofolate  (cytosol)
   Genes: HNMT

Genes: ACY1, CTH, AHCY, AHCYL1, HNMT